KBase model GCF_001729485.1: genome-scale metabolic model of Streptomyces lydicus

The model has 1364 reactions, 1208 metabolites and 1212 genes. Metabolites by compartment: cytosol 1102, extracellular space 106.
The model file names no subsystems; reactions are grouped by the subsystem or pathway that their identifiers have in BiGG, VMH, KEGG or MetaCyc, so a group may be only a fragment of its pathway.

Subsystems (reactions, genes):
- Reactions with no subsystem: 236, 301
- Exchange and demand reactions: 108, 0
- Glycerophospholipid metabolism: 85, 24
- Transport: 65, 100
- Purine metabolism: 64, 73
- Pyrimidine metabolism: 48, 37
- Transport, Inner Membrane: 40, 63
- Fatty acid biosynthesis: 36, 72
- Porphyrin and chlorophyll metabolism: 36, 27
- Glycine, serine and threonine metabolism: 28, 48
- Arginine and proline metabolism: 27, 37
- Valine, leucine and isoleucine degradation: 25, 43
- Glycolysis / Gluconeogenesis: 21, 43
- Phenylalanine, tyrosine and tryptophan biosynthesis: 19, 19
- Fatty acid elongation: 18, 24
- Pentose phosphate pathway: 18, 25
- Lipopolysaccharide biosynthesis: 18, 0
- Alanine, aspartate and glutamate metabolism: 17, 36
- Histidine metabolism: 16, 28
- Cysteine and methionine metabolism: 15, 21
- Oxidative Phosphorylation: 14, 32
- Folate biosynthesis: 13, 11
- Glyoxylate and dicarboxylate metabolism: 13, 38
- Terpenoid backbone biosynthesis: 13, 10
- Nicotinate and nicotinamide metabolism: 13, 16
- Ubiquinone and other terpenoid-quinone biosynthesis: 13, 17
- Pyruvate metabolism: 12, 14
- Inorganic Ion Transport and Metabolism: 11, 22
- Citrate cycle (TCA cycle): 11, 11
- Pantothenate and CoA biosynthesis: 11, 12
- Amino sugar and nucleotide sugar metabolism: 11, 20
- Starch and sucrose metabolism: 10, 11
- Valine, leucine and isoleucine biosynthesis: 10, 9
- Lipopolysaccharide Biosynthesis / Recycling: 10, 0
- Riboflavin metabolism: 9, 7
- Phenylalanine metabolism: 9, 17
- Galactose metabolism: 9, 13
- Lysine biosynthesis: 8, 7
- Peptidoglycan biosynthesis: 7, 7
- Fructose and mannose metabolism: 7, 9
- Streptomycin biosynthesis: 7, 8
- Vitamin B6 metabolism: 7, 12
- One carbon pool by folate: 7, 7
- Tryptophan metabolism: 7, 9
- Nitrogen metabolism: 7, 11
- Fatty Acid Degradation: 7, 26
- Cofactor and Prosthetic Group Biosynthesis: 6, 13
- Benzoate degradation: 6, 11
- beta-Alanine metabolism: 6, 22
- Propanoate metabolism: 6, 6
- Thiamine metabolism: 6, 7
- Inositol phosphate metabolism: 6, 5
- Pentose and glucuronate interconversions: 5, 7
- Ascorbate and aldarate metabolism: 5, 3
- Sulfur metabolism: 5, 7
- Lysine degradation: 4, 12
- Carotenoid biosynthesis: 3, 2
- Methane metabolism: 3, 5
- Alternate Carbon Metabolism: 3, 9
- Taurine and hypotaurine metabolism: 3, 3
- Carbon fixation in photosynthetic organisms: 3, 7
- Tyrosine metabolism: 3, 4
- D-Glutamine and D-glutamate metabolism: 3, 3
- Glutathione metabolism: 3, 10
- Naphthalene degradation: 3, 3
- Biotin metabolism: 3, 7
- Glycerolipid metabolism: 3, 19
- Cysteine Metabolism: 2, 5
- glycerol-3-phosphate to cytochrome bo oxidase electron transfer: 2, 1
- Transport, extracellular: 2, 2
- Transport, Vacuolar: 2, 1
- Transport, Outer Membrane Porin: 2, 7
- superpathway of chorismate metabolism: 2, 2
- Citric Acid Cycle: 2, 8
- adenosylcobalamin biosynthesis II (aerobic): 2, 2
- D-Alanine metabolism: 2, 1
- aerobic respiration I (cytochrome c): 2, 11
- Synthesis and degradation of ketone bodies: 2, 4
- long-chain fatty acid activation: 2, 30
- Valine, leucine, and isoleucine metabolism: 2, 6
- Lipid A-core biosynthesis (E. coli K-12): 2, 0
- Biosynthesis of siderophore group nonribosomal peptides: 1, 4
- (aminomethyl)phosphonate degradation: 1, 1
- Methionine Metabolism: 1, 1
- Amino acids and related molecules: 1, 1
- Polycyclic aromatic hydrocarbon degradation: 1, 3
- Purine and Pyrimidine Biosynthesis: 1, 1
- Cyanoamino acid metabolism: 1, 2
- Vitamin B12 metabolism: 1, 1
- glycerol degradation I: 1, 3
- Butirosin and neomycin biosynthesis: 1, 2
- catechol degradation to beta-ketoadipate: 1, 1
- Teichoic acid biosynthesis: 1, 1
- Peptidoglycan Metabolism: 1, 2
- Aminobenzoate degradation: 1, 2
- Dioxin degradation: 1, 3
- Oxidoreduction of electron transfer metabolites: 1, 26
- L-lysine biosynthesis V: 1, 1
- Lipids: 1, 1
- glycerol degradation V: 1, 3
- heterolactic fermentation: 1, 2
- ATP biosynthesis: 1, 5
- Carbohydrates and related molecules: 1, 2
- Butanoate metabolism: 1, 31
- superpathway of methylglyoxal degradation: 1, 1
- ophiobolin F biosynthesis: 1, 1
- enterobacterial common antigen biosynthesis: 1, 1
- Quinone Biosynthesis: 1, 1
- L-methionine salvage from L-homocysteine: 1, 1
- pyruvate fermentation to hexanol (engineered): 1, 1
- pyruvate to cytochrome bo oxidase electron transfer: 1, 3
- L-valine degradation I: 1, 1
- Central Metabolism: 1, 2
- Carbon fixation pathways in prokaryotes: 1, 8
- superpathway of cytosolic glycolysis (plants), pyruvate dehydrogenase and TCA cycle: 1, 1
- Channel-type facilitator: 1, 2
- Styrene degradation: 1, 2
- trehalose biosynthesis I: 1, 1
- Inositol Metabolism: 1, 1
- Nucleotide Metabolism: 1, 1
- arsenic detoxification (mammals): 1, 1
- superpathway of histidine, purine, and pyrimidine biosynthesis: 1, 1
- Respiration: 1, 1
- sedoheptulose bisphosphate bypass: 1, 3
- pyruvate fermentation to ethanol II: 1, 1
- Alternate Carbon: 1, 1
- superpathway of purine nucleotides de novo biosynthesis II: 1, 1
- pentose phosphate pathway (oxidative branch) I: 1, 1
- Fatty acid activation: 1, 30
- L-lysine biosynthesis I: 1, 0
- Fatty acid synthesis: 1, 0
- superpathway of (Kdo)2-lipid A biosynthesis: 1, 0
- Threonine and Lysine Metabolism: 1, 0

Biomass reaction GramNegativeBiomass auto biomass: 35.5403 H2O + 40.1102 ATP + 0.00309647 NAD + 0.00309647 NADP + 0.00309647 CoA + 0.00309647 FAD + 0.00309647 Pyridoxal phosphate + 0.00309647 S-Adenosyl-L-methionine + 0.219088 L-Glutamate + 0.00309647 Heme + 0.00309647 Mn2+ + 0.50987 Glycine + 0.00309647 Zn2+ + 0.427934 L-Alanine + 0.135407 GTP + 0.285438 L-Lysine + 0.200831 L-Aspartate + 0.00309647 GSH + 0.00309647 Sulfate + 0.246697 L-Arginine + 0.0841036 CTP + 0.219088 L-Glutamine + 0.179456 L-Serine + 0.00309647 TPP + 0.00309647 Cu2+ + 0.127801 L-Methionine + 0.0908319 UTP + 0.00309647 Ca2+ + 0.0472019 L-Tryptophan + 0.154519 L-Phenylalanine + 0.120677 L-Tyrosine + 0.0761465 L-Cysteine + 0.00309647 Tetrahydrofolate + 0.00309647 Cl- + 0.375389 L-Leucine + 0.00890545 dATP + 0.00309647 Putrescine + 0.0792636 L-Histidine + 0.184355 L-Proline + 0.200831 L-Asparagine + 0.00309647 Co2+ + 0.352233 L-Valine + 0.211073 L-Threonine + 0.00309647 Calomide + 0.00309647 10-Formyltetrahydrofolate + 0.00309647 K+ + 0.00309647 Riboflavin + 0.0231285 dGTP + 0.00309647 Mg + 0.00309647 Spermidine + 0.241799 L-Isoleucine + 0.00309647 5-Methyltetrahydrofolate + 0.0231285 dCTP + 0.00890545 TTP + 0.00309647 Siroheme + 0.0250106 Bactoprenyl diphosphate + 0.00309647 Fe2+ + 0.00309647 fe3 + 0.00309647 ACP + 0.00309647 2-Demethylmenaquinone 8 + 0.0250106 core oligosaccharide lipid A + 0.00309647 Menaquinone 8 + 0.010648 phosphatidylethanolamine dioctadecanoyl + 0.010648 Phosphatidylglycerol dioctadecanoyl + 0.00309647 Ubiquinone-8 + 0.0250106 Peptidoglycan polymer (n subunits) + 0.010648 Diisoheptadecanoylphosphatidylethanolamine + 0.010648 Dianteisoheptadecanoylphosphatidylethanolamine + 0.010648 Diisoheptadecanoylphosphatidylglycerol + 0.010648 Dianteisoheptadecanoylphosphatidylglycerol + 0.010648 Stearoylcardiolipin (B. subtilis) + 0.010648 Isoheptadecanoylcardiolipin (B. subtilis) + 0.010648 Anteisoheptadecanoylcardiolipin (B. subtilis) + Protein biosynthesis + DNA replication + RNA transcription => 40 ADP + 39.9969 Phosphate + 0.484586 PPi + 40 H+ + 0.00309647 Dimethylbenzimidazole + 0.00309647 Cobinamide + Biomass + 0.00309647 apo-ACP + 0.0250106 Peptidoglycan polymer (n-1 subunits)